MetaCyc:L-leucine biosynthesis in an organism or community that the file does not name
Subsystem of Model Exported from COBRA Toolbox (emilpaulitz/PCM), a genome-scale metabolic model of an organism or community that the file does not name. It holds 6 reactions and 11 genes.

1. L-Leucine:2-oxoglutarate aminotransferase, EC 2.6.1.42
   alpha-Ketoglutarate, 2-Oxoglutarate + L-Leucine ⇌ Glutamate + 4-Methyl-2-oxopentanoate  (chloroplast)
   Genes: LOC110867982

2. acetyl-CoA:3-methyl-2-oxobutanoate C-acetyltransferase (thioester-hydrolysing, carboxymethyl-forming);, EC 2.3.3.13
   H2O, water + [FA0705] CoA 2:0 [Acetyl coenzyme A] + 3-Methyl-2-oxobutanoate → CoA + H+, proton + alpha-Isopropylmalate  (chloroplast)
   Genes: LOC110904430 or LOC110907927

3. 2-Isopropylmalate hydro-lyase, EC 4.2.1.33
   2 H+, proton + alpha-Isopropylmalate ⇌ H2O, water + 2-Isopropylmaleate  (chloroplast)
   Genes: (lcl_NC_035435.2_prot_XP_022029703.1_4275 or lcl_NC_035445.2_prot_XP_022002280.1_3614 or lcl_NC_035445.2_prot_XP_022002281.1_3615) and (lcl_NC_035433.2_prot_XP_021981988.1_3076 or lcl_NC_035446.2_prot_XP_022009139.1_1170)

4. 3-Isopropylmalate hydro-lyase, EC 4.2.1.33
   2 H+, proton + (2R,3S)-3-Isopropylmalate ⇌ H2O, water + 2-Isopropylmaleate  (chloroplast)
   Genes: (lcl_NC_035435.2_prot_XP_022029703.1_4275 or lcl_NC_035445.2_prot_XP_022002280.1_3614 or lcl_NC_035445.2_prot_XP_022002281.1_3615) and (lcl_NC_035433.2_prot_XP_021981988.1_3076 or lcl_NC_035446.2_prot_XP_022009139.1_1170)

5. (2R,3S)-3-isopropylmalate:NAD+ oxidoreductase, EC 1.1.1.85
   NAD+ + H+, proton + (2R,3S)-3-Isopropylmalate → NADH + (2S)-2-Isopropyl-3-oxosuccinate  (chloroplast)
   Genes: LOC110865665 or LOC110915373 or lcl_NC_035448.2_prot_XP_022015748.1_1743

6. 2-Oxo-4-methyl-3-carboxypentanoate decarboxylation, EC 1.1.1.85
   (2S)-2-Isopropyl-3-oxosuccinate → CO2, carbon dioxide + H+, proton + 4-Methyl-2-oxopentanoate  (chloroplast)
   Genes: LOC110865665 or LOC110915373 or lcl_NC_035448.2_prot_XP_022015748.1_1743

Genes: LOC110867982, LOC110904430, LOC110907927, LOC110865665, LOC110915373, lcl_NC_035448.2_prot_XP_022015748.1_1743, lcl_NC_035435.2_prot_XP_022029703.1_4275, lcl_NC_035445.2_prot_XP_022002280.1_3614, lcl_NC_035445.2_prot_XP_022002281.1_3615, lcl_NC_035433.2_prot_XP_021981988.1_3076, lcl_NC_035446.2_prot_XP_022009139.1_1170